One subsystem of Ralstonia_solanacearum_GMI1000_SEED_model (yw595/SEED), a genome-scale metabolic model of Ralstonia pseudosolanacearum GMI1000: 11 reactions and 12 genes.

1. ATP:D-ribose-5-phosphate pyrophosphotransferase, EC 2.7.6.1
   ATP + ribose-5-phosphate <=> AMP + PRPP  (cytosol)
   Genes: (peg.202) or (peg.395)

2. 5-Phosphoribosylamine:pyrophosphate phosphoribosyltransferase, EC 2.4.2.14
   H2O + L-Glutamine + PRPP => PPi + L-Glutamate + 5-Phosphoribosylamine  (cytosol)
   Genes: peg.1976

3. 5-Phospho-D-ribosylamine:glycine ligase (ADP-forming), EC 6.3.4.13
   ATP + Glycine + 5-Phosphoribosylamine => ADP + Phosphate + H+ + GAR  (cytosol)
   Genes: peg.2191

4. 10-Formyltetrahydrofolate:5'-phosphoribosylglycinamide, EC 2.1.2.2
   10-Formyltetrahydrofolate + GAR <=> H+ + Tetrahydrofolate + N-Formyl-GAR  (cytosol)
   Genes: peg.2454

5. 10-Formyltetrahydrofolate:5'-phosphoribosyl-5-amino-4-, EC 2.1.2.3
   10-Formyltetrahydrofolate + AICAR <=> Tetrahydrofolate + FAICAR  (cytosol)
   Genes: peg.504

6. IMP 1,2-hydrolase (decyclizing), EC 2.1.2.3, 3.5.4.10
   H2O + IMP <=> FAICAR  (cytosol)
   Genes: peg.504

7. 5'-Phosphoribosylformylglycinamide:L-glutamine amido-ligase, EC 6.3.5.3
   H2O + ATP + L-Glutamine + N-Formyl-GAR => ADP + Phosphate + L-Glutamate + H+ + 5'-Phosphoribosylformylglycinamidine  (cytosol)
   Genes: peg.1722

8. 2-(Formamido)-N1-(5-phosphoribosyl)acetamidine cyclo-ligase, EC 6.3.3.1
   ATP + 5'-Phosphoribosylformylglycinamidine <=> ADP + Phosphate + H+ + AIR  (cytosol)
   Genes: peg.2623

9. 1-(5-Phospho-D-ribosyl)-5-amino-4-imidazolecarboxylate carboxy-lyase, EC 4.1.1.21
   H+ + 5'-Phosphoribosyl-4-carboxy-5-aminoimidazole => CO2 + AIR  (cytosol)
   Genes: peg.575 and peg.576

10. 1-(5-Phosphoribosyl)-5-amino-4-carboxyimidazole:L-aspartate ligase, EC 6.3.2.6
   ATP + L-Aspartate + 5'-Phosphoribosyl-4-carboxy-5-aminoimidazole => ADP + Phosphate + 2 H+ + SAICAR  (cytosol)
   Genes: peg.574

11. 1-(5'-Phosphoribosyl)-5-amino-4-(N-succinocarboxamide)-imidazole, EC 4.3.2.2
   SAICAR <=> Fumarate + AICAR  (cytosol)
   Genes: peg.2720

Subsystem: De Novo Purine Biosynthesis